SR_BR (itsamit/BovineGut): Alanine, aspartate and glutamate metabolism
Organism: an organism or community that the file does not name
29 reactions and 42 genes.
The model file names no subsystems; reactions are grouped by the subsystem or pathway that their identifiers have in BiGG, VMH, KEGG or MetaCyc, so a group may be only a fragment of its pathway.

- N-Acetyl-L-aspartate + H2O <=> Acetate + L-Aspartate in the c0sr. N-Acetyl-L-aspartate amidohydrolase (EC 3.5.1.15), encoded by fig|6666666.1104745.peg.328 or fig|6666666.1104745.peg.2776 or fig|6666666.1104745.peg.2492.
- 2-Oxoglutarate + L-Aspartate <=> L-Glutamate + Oxaloacetate in the c0sr. L-Aspartate:2-oxoglutarate aminotransferase (EC 2.6.1.1), encoded by fig|6666666.1104745.peg.889 or fig|6666666.1104745.peg.1314 or fig|6666666.1104745.peg.2901 or fig|6666666.1104745.peg.2553.
- ATP + NH3 + L-Glutamate => ADP + Phosphate + L-Glutamine + H+ in the c0sr. L-Glutamate:ammonia ligase (ADP-forming) (EC 6.3.1.2), encoded by fig|6666666.1104745.peg.906.
- H2O + L-Glutamine => NH3 + L-Glutamate in the c0sr. L-Glutamine amidohydrolase (EC 3.5.1.2, 3.5.1.38, 6.3.5.4), encoded by fig|6666666.1104745.peg.362.
- H2O + NADP + L-Glutamate <=> NADPH + NH3 + 2-Oxoglutarate + H+ in the c0sr. L-Glutamate:NADP+ oxidoreductase (deaminating) (EC 1.4.1.3, 1.4.1.4), encoded by fig|6666666.1104745.peg.1262.
- NADP + 2 L-Glutamate <=> NADPH + 2-Oxoglutarate + L-Glutamine + H+ in the c0sr. L-Glutamate:NADP+ oxidoreductase (transaminating) (EC 1.4.1.13), encoded by (fig|6666666.1104745.peg.1972) and (fig|6666666.1104745.peg.1973).
- L-Glutamine + D-fructose-6-phosphate <=> L-Glutamate + D-Glucosamine phosphate in the c0sr. L-glutamine:D-fructose-6-phosphate isomerase (deaminating) (EC 2.6.1.16), no gene assigned.
- L-Glutamate + H+ => GABA + CO2 in the c0sr. L glutamate 1 carboxy lyase 4 aminobutanoate forming (EC 4.1.1.15), encoded by fig|6666666.1104745.peg.1553 or fig|6666666.1104745.peg.694.
- Citrulline + ATP + L-Aspartate <=> PPi + AMP + 2 H+ + L-Argininosuccinate in the c0sr. L-Citrulline:L-aspartate ligase (AMP-forming) (EC 6.3.4.5), encoded by fig|6666666.1104745.peg.2879.
- L-Argininosuccinate <=> L-Arginine + Fumarate in the c0sr. 2 Nomega L argininosuccinate arginine lyase fumarate forming (EC 4.3.2.1), encoded by fig|6666666.1104745.peg.2880.
- L-Aspartate <=> NH3 + Fumarate in the c0sr. L-Aspartate ammonia-lyase (EC 3.5.1.38, 4.3.1.1), encoded by fig|6666666.1104745.peg.1791.
- ATP + NH3 + L-Aspartate => PPi + AMP + 2 H+ + L-Asparagine in the c0sr. L-Aspartate:ammonia ligase (AMP-forming) (EC 6.3.1.1, 6.3.5.4), no gene assigned.
- H2O + L-Asparagine => NH3 + L-Aspartate in the c0sr. L-Asparagine amidohydrolase (EC 3.5.1.1, 3.5.1.38), encoded by fig|6666666.1104745.peg.1341 or fig|6666666.1104745.peg.7.
- H2O + 2 ATP + CO2 + NH3 <=> Carbamoylphosphate + 2 ADP + Phosphate + 3 H+ in the c0sr. Carbon dioxide ammonia ligase ADP forming carbamate phosphorylating (EC 6.3.4.16, 6.3.4.16-), encoded by fig|6666666.1104745.peg.1182.
- H2O + NAD + L-Alanine <=> NADH + NH3 + Pyruvate + H+ in the c0sr. L-Alanine:NAD+ oxidoreductase (deaminating) (EC 1.4.1.1), encoded by fig|6666666.1104745.peg.2835.
- N-Acetyl-L-aspartate + H2O <=> Acetate + L-Aspartate in the c0br. N-Acetyl-L-aspartate amidohydrolase (EC 3.5.1.15), encoded by fig|6666666.1104739.peg.375.
- O2 + H2O + L-Aspartate => H2O2 + NH3 + Oxaloacetate in the c0br. L-Aspartic acid:oxygen oxidoreductase (deaminating) (EC 1.4.3.16, 1.4.3.2), encoded by fig|6666666.1104739.peg.541.
- 2-Oxoglutarate + L-Aspartate <=> L-Glutamate + Oxaloacetate in the c0br. L-Aspartate:2-oxoglutarate aminotransferase (EC 2.6.1.1), encoded by fig|6666666.1104739.peg.1601 or fig|6666666.1104739.peg.739 or fig|6666666.1104739.peg.1702 or fig|6666666.1104739.peg.744 or fig|6666666.1104739.peg.1002 or fig|6666666.1104739.peg.1310.
- L-Glutamine + D-fructose-6-phosphate <=> L-Glutamate + D-Glucosamine phosphate in the c0br. L glutamine D fructose 6 phosphate isomerase deaminating (EC 2.6.1.16), encoded by fig|6666666.1104739.peg.394 or fig|6666666.1104739.peg.1538.
- ATP + NH3 + L-Glutamate => ADP + Phosphate + L-Glutamine + H+ in the c0br. L-Glutamate:ammonia ligase (ADP-forming) (EC 6.3.1.2), encoded by fig|6666666.1104739.peg.1521 or fig|6666666.1104739.peg.606.
- H2O + L-Glutamine => NH3 + L-Glutamate in the c0br. L-Glutamine amidohydrolase (EC 3.5.1.2, 3.5.1.38, 6.3.5.4), encoded by fig|6666666.1104739.peg.451.
- H2O + NADP + L-Glutamate <=> NADPH + NH3 + 2-Oxoglutarate + H+ in the c0br. L-Glutamate:NADP+ oxidoreductase (deaminating) (EC 1.4.1.3, 1.4.1.4), encoded by fig|6666666.1104739.peg.1142.
- NADP + 2 L-Glutamate <=> NADPH + 2-Oxoglutarate + L-Glutamine + H+ in the c0br. L-Glutamate:NADP+ oxidoreductase (transaminating) (EC 1.4.1.13), encoded by (fig|6666666.1104739.peg.226) and (fig|6666666.1104739.peg.225).
- L-Glutamine + ATP + H2O + L-Aspartate => L-Asparagine + 2 H+ + AMP + L-Glutamate + PPi in the c0br. L-aspartate:L-glutamine amido-ligase (AMP-forming) (EC 6.3.5.4), encoded by unknown gene.
- L-Glutamate + H+ => CO2 + GABA in the c0br. L glutamate 1 carboxy lyase 4 aminobutanoate forming (EC 4.1.1.15), encoded by fig|6666666.1104739.peg.1387.
- ATP + L-Aspartate + Citrulline <=> PPi + AMP + 2 H+ + L-Argininosuccinate in the c0br. L-Citrulline:L-aspartate ligase (AMP-forming) (EC 6.3.4.5), encoded by fig|6666666.1104739.peg.316.
- L-Argininosuccinate <=> L-Arginine + Fumarate in the c0br. 2 Nomega L argininosuccinate arginine lyase fumarate forming (EC 4.3.2.1), encoded by fig|6666666.1104739.peg.317.
- Glyoxalate + L-Alanine <=> Pyruvate + Glycine in the c0br. L-Alanine:glyoxylate aminotransferase (EC 2.6.1.44), encoded by (fig|6666666.1104739.peg.1377) and (fig|6666666.1104739.peg.1377).
- H2O + 2 ATP + CO2 + NH3 <=> Carbamoylphosphate + 2 ADP + Phosphate + 3 H+ in the c0br. Carbon dioxide ammonia ligase ADP forming carbamate phosphorylating (EC 6.3.4.16, 6.3.4.16-), encoded by fig|6666666.1104739.peg.180.